Reactions with no subsystem in an organism or community that the file does not name (part 4 of 7)
Subsystem of rm_C_griseus (natJimenez/eukaryo_methods), a genome-scale metabolic model of an organism or community that the file does not name. It holds 1092 reactions and 1542 genes.

477. tRNA 2'-phosphotransferase, EC 2.7.1.160
   2-phospho-ligated-tRNA + NAD+ → ADP ribose 1'',2''-cyclic phosphate + nicotinamide + Spliced-tRNA-precursor  (system)
   Genes: EGW02848.1
   Rhea 23325

478. cis-stilbene oxide hydrolase, EC 3.3.2.9
   cis-stilbene oxide + H2O → (1R,2R)-1,2-diphenylethane-1,2-diol  (system)
   Genes: EGW07603.1 or EGW07604.1 or EGW11169.1
   Rhea 23900; KEGG R07627

479. NeuNAca2rarr3Galbetalrarr4GlcNAcbeta1rarr3Galbetalrarr4GlcNAc alpha-(1,3)-fucosyltransferase, EC 2.4.1.152
   GDP-beta-L-fucose + CPD-19517 → GDP + H+ + VIM-2  (system)
   Genes: EGW11929.1

480. glucose-6-phosphatase;glucose-6-phosphate phosphatase, EC 3.1.3.58, 3.1.3.9
   D-glucopyranose-6-phosphate + H2O → Glucopyranose + phosphate  (system)
   Genes: EGV95638.1 or EGW08068.1 or EGW08171.1
   Rhea 16690

481. taurochenodeoxycholate monooxygenase, EC 1.14.14.57
   taurochenodeoxycholate + oxygen + Red-NADPH-Hemoprotein-Reductases → taurohyocholate + Ox-NADPH-Hemoprotein-Reductases + H2O  (system)
   Genes: EGV93386.1 or EGV96296.1 or EGV99122.1 or EGV99123.1
   Evidence: PMID 12543708
   Rhea 17858; KEGG R07205

482. B type 2 antigen 3-L-fucosyltransferase, EC 2.4.1.152
   GDP-beta-L-fucose + Type-2-B-antigen → Antigen-BLey + GDP + H+  (system)
   Genes: EGV93733.1 or EGV93734.1

483. (17S)-hydroxydocosahexaenoate 7-lipoxygenase, EC 1.13.11.34
   (17S)-hydroxydocosahexaenoate + oxygen → (7S,17S)-17-hydroxy-7-hydroperoxydocosahexaenoate  (system)
   Genes: EGV93801.1 or EGV93872.1 or EGV93873.1

484. (17S)-hydroxydocosahexaenoate 7-lipoxygenase, EC 1.13.11.34
   (7S,17S)-17-hydroxy-7-hydroperoxydocosahexaenoate → 7,8-epoxy-17S-hydroxy-docosahexaenoate + H2O  (system)
   Genes: EGV93801.1 or EGV93872.1 or EGV93873.1

485. CMP-N-acetylneuraminate:type 3 precursor disaccharide alpha-2,3-sialyltransferase;CMP-N-acetylneuraminate-beta-1,3-galactoside alpha-2,3-sialyltransferase;beta-D-galactosyl-1,3-N-acetyl-D-galatosaminyl-glycoprotein alpha-2,3-N-acetylneuraminyltransferase, EC 2.4.99.4
   CMP-N-acetyl-beta-neuraminate + beta-Gal-13-alpha-GalNac-R → ALPHA-N-ACETYLNEURAMINYL-ETCETERA + CMP + H+  (system)
   Genes: EGW04115.1 or EGW08115.1 or EGW09515.1 or EGW10841.1 or EGW14579.1

486. alpha-N-acetylneuraminyl-2,3-beta-galactosyl-1,3-N-acetylgalactosaminide 6-alpha-sialyltransferase, EC 2.4.99.7
   ALPHA-N-ACETYLNEURAMINYL-ETCETERA + CMP-N-acetyl-beta-neuraminate → an N-acetyl-alpha-neuraminyl-(2->3)-beta-D-galactosyl-(1->3)-[(alpha-N-acetylneuraminyl-(2->6)]-N-acetyl-alpha-D-galactosaminyl-R + CMP + H+  (system)
   Genes: EGV93589.1 or EGV93590.1 or EGV93591.1 or EGW07672.1 or EGW07673.1
   Rhea 10476; KEGG R04635

487. stearoyl-CoA reductase, EC 1.2.1.84
   2 NADPH + 2 H+ + stearoyl-CoA → CoA + octadecan-1-ol + 2 NADP+  (system)
   Genes: EGV91562.1 or EGW04610.1 or EGW14513.1

488. long-chain-fatty-acid-CoA ligase;long-chain acyl-CoA synthetase;Very long-chain acyl-CoA synthetase;long-chain-fatty-acidmdashCoA ligase, EC 6.2.1.3
   ATP + CoA + Long-Chain-Fatty-Acids → AMP + Long-Chain-Acyl-CoAs + diphosphate  (system)
   Genes: EGV98135.1 or EGW04996.1 or EGW06764.1 or EGW13058.1
   Rhea 15422; KEGG R00390

489. fatty acyl reductase;alcohol-forming fatty acyl-CoA reductase;long-chain acyl-CoA reductase, EC 1.2.1.84
   Long-Chain-Acyl-CoAs + 2 NADPH + 2 H+ → CoA + Long-chain-alcohols + 2 NADP+  (system)
   Genes: EGV91562.1 or EGW04610.1 or EGW14513.1

490. carnitine:fatty acyl CoA acyltransferase;carnitine fatty acyl CoA transferase;carnitine O-palmitoyltransferase;carnitine O acetyltransferase, EC 2.3.1.21
   L-carnitine + Long-Chain-Acyl-CoAs ⇌ CoA + O-Long-Chain-Acyl-L-Carnitines  (system)
   Genes: EGV91746.1 or EGW06985.1 or EGW06987.1 or EGW12712.1 or EGW13777.1 or EGW13778.1 or EGW15202.1

491. acyl-CoA:sterol acyltransferase;acyl-CoA:sterol O-acyltransferase, EC 2.3.1.26
   Long-Chain-Acyl-CoAs + Sterols → CoA + Long-Chain-Steryl-Esters  (system)
   Genes: EGV96019.1 or EGW13369.1

492. 4-alpha-methyl-zymosterol Delta8-Delta7-sterol isomerase, EC 5.3.3.5
   4alpha-methyl-5alpha-cholesta-7,24-dien-3beta-ol ⇌ 4alpha-methyl-5alpha-cholesta-8,24-dien-3beta-ol  (system)
   Genes: EGW04615.1

493. 4-alpha-methylzymosterol C4-methyl monooxygenase;4-alpha-methylzymosterol C4alpha-methyl monooxygenase, EC 1.14.18.9
   4alpha-methyl-5alpha-cholesta-8,24-dien-3beta-ol + 6 FERROCYTOCHROME-B5 + 3 oxygen + 5 H+ → 4alpha-carboxy-5alpha-cholesta-8,24-dien-3beta-ol + 6 FERRICYTOCHROME-B5 + 4 H2O  (system)
   Genes: EGV92637.1
   Evidence: PMID 9240456, 8505296, 3949790, 7228857, 7430141, 4234469, 4383278

494. 5-phosphoribosyl 1-pyrophosphate pyrophosphatase
   5-phospho-alpha-D-ribose 1-diphosphate + H2O → H+ + phosphate + alpha-D-ribose 1,5-bisphosphate  (system)
   Genes: EGW01519.1 or EGW06761.1 or EGW11287.1
   Evidence: PMID 12370170

495. cortisol sulfotransferase, EC 2.8.2.18
   cortisol + 3'-phosphoadenylyl-sulfate → adenosine 3',5'-bisphosphate + cortisol 21-sulfate + H+  (system)
   Genes: EGW09290.1 or EGW09291.1 or EGW11405.1 or EGW11406.1
   Rhea 11884; KEGG R02839

496. acyl-coA hydrolase (long chain);Acyl-coenzyme A thioesterase 9, mitochondrial;Cytosolic acyl coenzyme A thioester hydrolase;acyl-CoA thioesterase;S-acyl fatty acid synthase thioesterase, medium chain, EC 3.1.2.20
   ACYL-COA + H2O → CoA + Carboxylates + H+  (system)
   Genes: EGV92449.1 or EGW10852.1
   Rhea 16782; KEGG R00383

497. 8-oxo-dGTP diphosphatase;8-oxo-7,8-dihydro-deoxyguanosine-triphosphate pyrophosphohydrolase, EC 3.6.1.55
   8-oxo-dGTP + H2O → 8-oxo-dGMP + diphosphate + H+  (system)
   Genes: EGV95800.1 or EGV97134.1
   Evidence: PMID 15850400, 17804481
   Rhea 31578

498. oleoylethanolamide amidohydrolase, EC 3.5.1.60
   oleoyl ethanolamide + H2O → ethanolamine + oleate  (system)
   Genes: EGV94571.1

499. 1-penten-3-one reductase
   pent-1-en-3-one + NADPH + H+ → 1-pentan-3-one + NADP+  (system)
   Genes: EGW05976.1
   Evidence: PMID 21169366

500. protein-glucosylgalactosylhydroxylysine glucosidase, EC 3.2.1.107
   a [procollagen]-(5R)-5-O-[alpha-D-glucosyl-(1rarr2)-beta-D-galactosyl]-5-hydroxy-L-lysine + H2O → Glucopyranose + PROCOLLAGEN-5-GALACTOSYLOXY-L-LYSINE  (system)
   Genes: EGW12474.1 or EGW14470.1 or EGW14471.1
   Rhea 11069

501. 2-arachinodinoyl-phosphatidate sn-1 afylhydrolase
   1-Acyl-2-Arachidonoyl-Glycerol-P + H2O → 2-arachidonoyl-sn-glycerol 3-phosphate + Fatty-Acids + H+  (system)
   Genes: EGW01220.1

502. DP-Man:Man3GlcNAc2-PP-dolichol alpha-1,2-mannosyltransferase, EC 2.4.1.131
   CPD-5162 + 2 GDP-alpha-D-mannose → CPD-5164 + 2 GDP + 2 H+  (system)
   Genes: EGV95007.1
   Rhea 29524

503. neolactotetraosylceramide beta-1,3-galactosyltransferase, EC 2.4.1.149
   Neolactotetraosylceramides + UDP-N-acetyl-alpha-D-glucosamine → Neolactopentaosylceramides + H+ + UDP  (system)
   Genes: EGV94952.1 or EGW00365.1
   Rhea 23004; KEGG R04659

504. neolactopentaosylceramide beta-1,4-galactosyltransferase, EC 2.4.1.275
   UDP-alpha-D-galactose + Neolactopentaosylceramides → Neolactohexaosylceramides + H+ + UDP  (system)
   Genes: EGW02404.1 or EGW08108.1 or EGW13248.1
   Evidence: PMID 9792633

505. neolactohexaosylceramide beta-1,3-galactosyltransferase, EC 2.4.1.149
   Neolactohexaosylceramides + UDP-N-acetyl-alpha-D-glucosamine → Neolactoheptaosylceramides + H+ + UDP  (system)
   Genes: EGV94952.1 or EGW00365.1

506. neolactoheptaosylceramide beta-1,4-galactosyltransferase, EC 2.4.1.275
   UDP-alpha-D-galactose + Neolactoheptaosylceramides → Neolactooctaosylceramides + H+ + UDP  (system)
   Genes: EGW02404.1
   Evidence: PMID 9792633

507. neolactooctaosylceramide alpha-2,3-sialyltransferase, EC 2.4.99.6
   CMP-N-acetyl-beta-neuraminate + Neolactooctaosylceramides → CMP + Neu-23-neolactoheptaosylceramides + H+  (system)
   Genes: EGV99710.1

508. neolactohexaosylceramide alpha-2,3-sialyltransferase, EC 2.4.99.6
   CMP-N-acetyl-beta-neuraminate + Neolactohexaosylceramides → CMP + H+ + Sialyl-23-neolactohexaosylceramides  (system)
   Genes: EGV99710.1

509. L-arginine-N-1-hydroxypropan-2-one deglycase;protein deglycase, EC 3.5.1.124
   Protein-Arginine-Aminocarbinol + H2O → (R)-lactate + H+ + Protein-L-Arginines  (system)
   Genes: EGW14367.1
   Rhea 49549

510. D-glucosyl-N-acylsphinganine 4-desaturase, EC 1.14.19.17
   2 FERROCYTOCHROME-B5 + Glucosyl-acyl-sphinganines + oxygen + 2 H+ → 2 FERRICYTOCHROME-B5 + Glucosyl-acyl-sphingosines + 2 H2O  (system)
   Genes: EGV92505.1 or EGW07605.1 or EGW07606.1

511. Aldo-keto reductase family 1 member C4, EC 1.1.1.225
   chlordecone alcohol + NADP+ ⇌ chlordecone + NADPH + H+  (system)
   Genes: EGV95093.1
   Rhea 14401; KEGG R03716

512. docosapentaenoyl-CoA 4-desaturase
   (7Z,10Z,13Z,16Z,19Z)-docosapentaenoyl-CoA + 2 FERROCYTOCHROME-B5 + oxygen + 2 H+ → (4Z,7Z,10Z,13Z,16Z,19Z)-docosahexaenoyl-CoA + 2 FERRICYTOCHROME-B5 + 2 H2O  (system)
   Genes: EGW01529.1 or EGW12936.1 or EGW12937.1

513. very-long-chain omega-hydroxyceramide synthase, EC 2.3.1.298
   Omega-hydroxylated-ULC-Fatty-Acyl-CoA + Sphingoids → CoA + Omega-OH-UCL-Ceramides + H+  (system)
   Genes: EGW06552.1

514. 3-oxoacyl CoA thiolase;3-(4-hydroxyphenyl)-3-oxo-propanoyl-CoA thiolase;3-ketoacyl-CoA thiolase, peroxisomal, EC 2.3.1.16
   CoA + 3-(4-hydroxyphenyl)-3-oxo-propanoyl-CoA → acetyl-CoA + 4-hydroxybenzoyl-CoA  (system)
   Genes: EGW00823.1 or EGW00828.1

515. diadenosine 5',5'''-pentaphosphate hydrolase;diadenosine pentaphosphate phosphohydrolase, EC 3.6.1.60
   P1,P5-bis(5'-adenosyl) pentaphosphate + H2O → AMP + adenosine tetraphosphate + H+  (system)
   Genes: EGW01519.1 or EGW06761.1 or EGW11287.1
   Rhea 32051; KEGG R09882

516. carboxylesterase;carboxylic ester hydrolase, EC 3.1.1.1
   Carboxylic-esters + H2O → Alcohols + Carboxylates + H+  (system)
   Genes: EGV97019.1 or EGV97020.1 or EGV97338.1 or EGV97339.1 or EGV97340.1 or EGV97341.1 or EGV97342.1 or EGW00045.1 or EGW09802.1 or EGW09803.1 or EGW09806.1 or EGW09807.1 or EGW11229.1 or EGW11231.1 or EGW11237.1
   Rhea 21165; KEGG R00630

517. oleamide amidohydrolase;oleamide hydrolase, EC 3.5.1.99
   oleamide + H2O → ammonium + oleate  (system)
   Genes: EGV94571.1
   Rhea 26509; KEGG R09537

518. AMP kinase (GTP), EC 2.7.4.4
   AMP + GTP ⇌ ADP + GDP  (system)
   Genes: EGW03477.1
   Evidence: PMID 8650159
   Rhea 29864

519. trans-octacos-2-enoyl-CoA reductase, EC 1.3.1.93
   trans-octacos-2-enoyl-CoA + NADPH + H+ → octacosanoyl-CoA + NADP+  (system)
   Genes: EGW00658.1

520. 13-cis-retinol dehydrogenase
   13-cis-retinol + NAD+ → 13-cis-retinal + NADH + H+  (system)
   Genes: EGV97044.1 or EGW02255.1 or EGW12483.1 or EGW12484.1 or EGW12485.1 or EGW12486.1
   Evidence: PMID 9677409

521. abscisic acid 9'-hydroxylase
   2-cis-abscisate + oxygen + Red-NADPH-Hemoprotein-Reductases → 9'-hydroxyabscisate + Ox-NADPH-Hemoprotein-Reductases + H2O  (system)
   Genes: EGV98672.1 or EGW00374.1
   Evidence: PMID 21414645

522. palmitoyl-CoA:cholesterol O-acyltransferase, EC 2.3.1.26
   cholesterol + palmitoyl-CoA → CoA + cholesteryl palmitate  (system)
   Genes: EGV96019.1

523. lipoate reductase
   dihydrolipoate + NADP+ ⇌ (R)-lipoate + NADPH + H+  (system)
   Genes: EGV97593.1 or EGV97594.1 or EGV97695.1 or EGV98435.1 or EGW09691.1
   Evidence: PMID 8769129

524. (R)-lipoate reductase
   dihydrolipoate + NAD+ ⇌ (R)-lipoate + NADH + H+  (system)
   Genes: EGV93120.1 or EGV96423.1
   Evidence: PMID 8769129

525. lipoate-apo-GcvH protein ligase;lipoate:protein ligase, EC 6.3.1.20
   ATP + Gcv-H + (R)-lipoate → AMP + diphosphate + PROTEIN-LIPOYLLYSINE + H+  (system)
   Genes: EGW10904.1

526. monoamine oxidase, EC 1.4.3.4
   Monoamines + oxygen + H+ + H2O → Aldehydes + hydrogen peroxide + Primary-Amines  (system)
   Genes: EGV97091.1
   Rhea 26415

527. aldehyde oxidase, EC 1.2.3.1
   Aldehydes + oxygen + H2O → Carboxylates + hydrogen peroxide + H+  (system)
   Genes: EGV92176.1 or EGV99450.1 or EGV99451.1 or EGW11977.1 or EGW11978.1
   Rhea 16830; KEGG R00635

528. aldehyde:NAD+ oxidoreductase;aldehyde dehydrogenase;4-trimethylaminobutyraldehyde dehydrogenase, EC 1.2.1.3
   Aldehydes + NAD+ + H2O → Carboxylates + NADH + 2 H+  (system)
   Genes: EGW01285.1 or EGW01286.1 or EGW07431.1 or EGW07916.1 or EGW12364.1
   Rhea 16186; KEGG R00538

529. Cytosolic acyl coenzyme A thioester hydrolase;lauroyl-CoA hydrolase;lauroyl-CoA thioesterase, EC 3.1.2.2
   lauroyl-CoA + H2O → CoA + laurate + H+  (system)
   Genes: EGW01631.1 or EGW01632.1 or EGW01634.1 or EGW01635.1 or EGW01636.1 or EGW01637.1 or EGW10852.1
   Rhea 30136

530. dermatan 4-sulfotransferase, EC 2.8.2.35
   Dermatan-NacGal + 3'-phosphoadenylyl-sulfate → adenosine 3',5'-bisphosphate + Dermatan-NAcGal-4-sulfates + H+  (system)
   Genes: EGW09319.1
   Rhea 48053

531. [dermatan]-N-acetylgalactosamine 4-sulfate 6-O-sulfotransferase, EC 2.8.2.33
   Dermatan-NAcGal-4-sulfates + 3'-phosphoadenylyl-sulfate → adenosine 3',5'-bisphosphate + Dermatan-NAcGal-46-disulfates + H+  (system)
   Genes: EGW11432.1
   KEGG R07288

532. tRNA pseudouridine54 synthase
   tRNA-with-uridine-54 ⇌ tRNA-pseudouridine-54  (system)
   Genes: EGW11606.1

533. phylloquinone omega-hydroxylase, EC 1.14.14.78
   phylloquinone + 3 oxygen + 3 Red-NADPH-Hemoprotein-Reductases → omega-carboxyphylloquinone + 3 Ox-NADPH-Hemoprotein-Reductases + H+ + 4 H2O  (system)
   Genes: EGV94554.1 or EGV94555.1 or EGV94556.1 or EGV94557.1 or EGV94558.1 or EGV94559.1 or EGV95492.1 or EGV95494.1 or EGV95496.1 or EGV97526.1

534. arginyl-tRNA--protein transferase, EC 2.3.2.8
   Charged-ARG-tRNAs + L-Glutamyl-Peptides → ARG-tRNAs + L-arginyl-L-Glutamyl-Peptides + H+  (system)
   Genes: EGW11696.1

535. deoxycholate beta-D-galactosyltransferase
   UDP-alpha-D-galactose + deoxycholate → beta-D-galactosyl-deoxycholate + UDP  (system)
   Genes: EGW05318.1

536. lactosylceramide beta-1,4 N-acetylgalactosaminyltransferase, EC 2.4.1.92
   UDP-N-acetyl-alpha-D-galactosamine + Lactosyl-Ceramides → CPD-19630 + H+ + UDP  (system)
   Genes: EGW01764.1 or EGW02284.1

537. ganglioside GA2 alpha-2,3-sialyltransferase, EC 2.4.99.9
   CMP-N-acetyl-beta-neuraminate + CPD-19630 → CMP + CPD-1100 + H+  (system)
   Genes: EGW12432.1

538. ganglioside GM2 alpha-2,8-sialyltransferase, EC 2.4.99.8
   CMP-N-acetyl-beta-neuraminate + CPD-1100 → CMP + Ganglioside-GD2 + H+  (system)
   Genes: EGV94696.1 or EGW00562.1 or EGW01320.1 or EGW02054.1 or EGW04258.1

539. ganglioside GA2 beta-1,3-galactosyltransferase, EC 2.4.1.62
   UDP-alpha-D-galactose + CPD-19630 → CPD-19631 + H+ + UDP  (system)
   Genes: EGW13312.1
   Evidence: PMID 9792633

540. ganglioside GA1 alpha-2,3-sialyltransferase, EC 2.4.99.4
   CMP-N-acetyl-beta-neuraminate + CPD-19631 → CMP + Ganglioside-GM1b + H+  (system)
   Genes: EGW04115.1 or EGW09515.1

541. ganglioside GM1b alpha-2,8-sialyltransferase, EC 2.4.99.8
   CMP-N-acetyl-beta-neuraminate + Ganglioside-GM1b → CMP + Ganglioside-GD1c + H+  (system)
   Genes: EGV94696.1 or EGW00562.1 or EGW01320.1 or EGW02054.1 or EGW04258.1

542. ganglioside GA1 alpha-2,3-sialyltransferase, EC 2.4.99.9
   CMP-N-acetyl-beta-neuraminate + CPD-19631 → CMP + CPD-7188 + H+  (system)
   Genes: EGW12432.1

543. tRNA (guanine9-N1)-methyltransferase, EC 2.1.1.221
   Guanine9-in-tRNA + S-adenosyl-L-methionine → S-adenosyl-L-homocysteine + H+ + tRNA-Containing-N1-Methylguanine-9  (system)
   Genes: EGW13798.1
   Rhea 43157

544. tRNA-guanosine34 queuine transglycosylase
   Guanine34-in-tRNAs + queuine → guanine + tRNAs-with-queuine  (system)
   Genes: EGV96185.1 or EGW03445.1
   KEGG R03789

545. ganglioside GD1a alpha-2,8-sialyltransferase, EC 2.4.99.8
   CMP-N-acetyl-beta-neuraminate + N-ACETYLNEURAMINYL-ETCETERA-GLUCOSYLCERA → CMP + Ganglioside-GT1a + H+  (system)
   Genes: EGV94696.1 or EGW00562.1 or EGW01320.1 or EGW02054.1 or EGW04258.1

546. cysteinylglycine-(S) conjugate dipeptidase;[Cys-Gly]-S-conjugate dipeptidase, EC 3.4.13.23
   CPD-6262 + H2O → glycine + S-Substituted-L-Cysteines  (system)
   Genes: EGV91697.1 or EGV93241.1 or EGV98387.1 or EGV98389.1 or EGV99181.1 or EGW04142.1 or EGW05268.1 or EGW13948.1 or EGW15127.1

547. cysteine-S-conjugate beta-lyase;L-cysteine-S-conjugate thiol-lyase (deaminating pyruvate-forming);cystein-S-conjugate beta-lyase;cysteine conjugate beta-lyase, EC 4.4.1.13
   S-Substituted-L-Cysteines + H2O → ammonium + pyruvate + Thiols  (system)
   Genes: EGW05304.1 or EGW08750.1 or EGW14165.1
   Rhea 18122; KEGG R03528

548. tRNA-4-demethylwyosine synthase, EC 4.1.3.44
   pyruvate + S-adenosyl-L-methionine + tRNAPhe-Containing-N1-Methylguanine-37 → CO2 + 5'-deoxyadenosine + L-methionine + H2O + tRNAPhe-Containing-4-demethylwyosine-37  (system)
   Genes: EGW14801.1
   Rhea 36348

549. L-cystein oxidase (3-oxo-L-alanine-forming), EC 1.8.3.7
   oxygen + Sulfatase-L-cysteine + 2 Thiols → Disulfides + hydrogen sulfide + Protein-formylglycine + H2O  (system)
   Genes: EGV92033.1 or EGW12699.1

550. sulfide-glutathione quinone oxidoreductase, EC 1.8.5.8
   ETR-Quinones + glutathione + hydrogen sulfide → S-sulfanylglutathione + ETR-Quinols  (system)
   Genes: EGV93660.1

551. thiosulfate sulfurtransferase, EC 2.8.1.1
   S-sulfanylglutathione + H+ + sulfite → glutathione + thiosulfate  (system)
   Genes: EGW12741.1

552. alkylcobalamin reductase (dealkylating), EC 2.5.1.151
   CPD-20938 + CblC + glutathione → CPD-20939 + Cob-I-alamin-CblC + H+  (system)
   Genes: EGV94594.1

553. glutathione transferase;glutathione S-transferase;1-chloro-2,4-dinitrobenzene glutathione S-transferase, EC 2.5.1.18
   1-chloro-2,4-dinitrobenzene + glutathione → chloride + H+ + 2,4-dinitrophenyl-S-glutathione  (system)
   Genes: EGV96904.1 or EGW13749.1 or EGW13751.1
   Rhea 51223

554. Cystic fibrosis transmembrane conductance regulator, EC 5.6.1.6
   ATP + H2O ⇌ ADP + chloride + H+ + phosphate  (system)
   Genes: EGW11486.1

555. glutathione-specific gamma-glutamylcyclotransferase, EC 4.3.2.7
   glutathione → 5-oxo-L-proline + L-cysteinylglycine  (system)
   Genes: EGV92046.1 or EGV92980.1

556. arsenate reductase;cytoplasmic arsenate reductase, EC 1.20.4.1
   arsenate + glutathione + H+ + Red-Glutaredoxins → arsenite + Grx-GSH-dithiol + H2O  (system)
   Genes: EGV96904.1 or EGW13749.1 or EGW13751.1
   KEGG R05747

557. diffusion of arsenite
   ⇌ arsenite  (system)
   Genes: EGV98118.1 or EGV99896.1 or EGW05992.1

558. L-thyroxine acyl UDP-glucuronosyltransferase, EC 2.4.1.17
   L-thyroxine + UDP-alpha-D-glucuronate → L-thyroxine acyl beta-D-glucuronide + H+ + UDP  (system)
   Genes: EGV91482.1

559. (R)-nicotine N-methyltransferase, EC 2.1.1.49
   (R)-nicotine + S-adenosyl-L-methionine → S-adenosyl-L-homocysteine + (R)-nicotine isomethonium ion  (system)
   Genes: EGV93265.1 or EGW05194.1

560. phosphopantothenate--cysteine ligase (ATP);phosphopantothenoylcysteine synthetase;phosphopantothenate-cysteine ligase, EC 6.3.2.51
   (R)-4'-phosphopantothenate + ATP + L-cysteine → AMP + diphosphate + H+ + (R)-4'-phosphopantothenoyl-L-cysteine  (system)
   Genes: EGW10661.1
   Rhea 25157

561. L-3-phosphoserine phosphatase, EC 3.1.3.3
   H+ + Phosphoserines + H2O → phosphate + Serines  (system)
   Genes: EGW12701.1

562. phytenal dehydrogenase, EC 1.2.1.3
   phytenal + NAD+ + H2O → phytenate + NADH + 2 H+  (system)
   Genes: EGW01285.1 or EGW01286.1 or EGW12364.1
   Evidence: PMID 15866875

563. L-2-hydroxyglutarate dehydrogenase, EC 1.1.5.13
   (S)-2-hydroxyglutarate + ETR-Quinones → 2-oxoglutarate + ETR-Quinols  (system)
   Genes: EGW14422.1

564. indole peroxygenase (indolin-3-one-forming)
   hydrogen peroxide + indole → indolin-3-one + H2O  (system)
   Genes: EGV95229.1 or EGV95230.1

565. 2,4-dienoyl-CoA reductase
   (2E, 4E)-undeca-2,4-dienoyl-CoA + NADPH + H+ → (3E)-undec-3-enoyl-CoA + NADP+  (system)
   Genes: EGW04366.1
   Evidence: PMID 15904873

566. neolactotetraosylceramide alpha-2,3-sialyltransferase, EC 2.4.99.6
   CMP-N-acetyl-beta-neuraminate + Neolactotetraosylceramides → ACETYLNEURAMINYL-23-BETA-D-GALACTOSYL-ET + CMP + H+  (system)
   Genes: EGV99710.1 or EGW11125.1
   Rhea 18913; KEGG R04656

567. alkenylglycerophosphoethanolamine phosphodiesterase, EC 3.1.4.39
   1-Alkenylglycerophosphoethanolamines + H2O → 1-Alkenyl-phosphoglycerol + ethanolamine + H+  (system)
   Genes: EGV99680.1 or EGW04714.1 or EGW04715.1 or EGW08241.1 or EGW09847.1 or EGW13959.1 or EGW14458.1

568. N-acetyl-alpha-D-galactosaminide alpha-2,6-sialyltransferase, EC 2.4.99.3
   CMP-N-acetyl-beta-neuraminate + beta-Gal-13-alpha-GalNac-R → CMP + beta-D-galactosyl-(1->3)-[(2rarr6)-N-acetyl-alpha-neuraminyl]-(N-acetyl-D-galactosaminyl)-R + H+  (system)
   Genes: EGW04696.1 or EGW04697.1

569. polyprenol reductase, EC 1.3.1.94
   Ditrans-polycis-polyprenols + NADPH + H+ → DOLICHOL + NADP+  (system)
   Genes: EGV91996.1
   Rhea 34281

570. alpha-N-acetylgalactosaminidase, EC 3.2.1.49
   Core6 + H2O → N-acetyl-alpha-D-galactosamine + D-Gal-NAc--Glycoproteins  (system)
   Genes: EGW10683.1

571. [glycoprotein]-N-acetylgalactosamine beta-1,3-galactosyltransferase;glycoprotein-N-acetylgalactosamine 3-beta-galactosyltransferase, EC 2.4.1.122
   UDP-alpha-D-galactose + D-Gal-NAc--Glycoproteins → Core1 + H+ + UDP  (system)
   Genes: EGV91340.1 or EGW04078.1

572. CMP-N-acetylneuraminate-beta-galactosamide-alpha-2,3-sialyltransferase, EC 2.4.99.4
   CMP-N-acetyl-beta-neuraminate + Core1 → an N-acetyl-alpha-neuraminyl-(2rarr3)-beta-D-galactosyl-(1rarr3)-N-acetyl-alpha-D-galactosaminyl-[glycoprotein] + CMP + H+  (system)
   Genes: EGW04115.1 or EGW09515.1 or EGW10841.1 or EGW14579.1
   Rhea 21617; KEGG R04590

573. core 2 beta-1,6-N-acetylglucosaminyltransferase;beta-1,3-galactosyl-O-glycosyl-glycoprotein beta-1,6-N-acetylglucosaminyltransferase, EC 2.4.1.102
   Core1 + UDP-N-acetyl-alpha-D-glucosamine → Core2 + H+ + UDP  (system)
   Genes: EGV99905.1 or EGW03268.1 or EGW04500.1
   Rhea 18706; KEGG R04575

574. beta-1,3-galactosyl-O-glycosyl-[glycoprotein] beta-1,3-N-acetylglucosaminyltransferase, EC 2.4.1.146
   Core2 + UDP-N-acetyl-alpha-D-glucosamine → N-ACETYL-ETCETERA-GALACTOSAMINYL-R + H+ + UDP  (system)
   Genes: EGV97468.1 or EGW04280.1 or EGW12969.1
   Rhea 12225; KEGG R04636

575. Tn antigen alpha-2,6-sialyltransferase, EC 2.4.99.3
   CMP-N-acetyl-beta-neuraminate + D-Gal-NAc--Glycoproteins → CMP + H+ + Sialyl-Tn-Antigen  (system)
   Genes: EGW04696.1 or EGW04697.1

576. N-acetyl-alpha-neuraminyl-(2rarr3)-beta-D-galactosamidine alpha-2,8-sialyltransferase, EC 2.4.99.8
   ALPHA-N-ACETYLNEURAMINYL-23-ETCETERA + CMP-N-acetyl-beta-neuraminate → an N-acetyl-alpha-neuraminyl-(2rarr8)-N-acetyl-alpha-neuraminyl-(2rarr3)-beta-D-galactosyl-R + CMP + H+  (system)
   Genes: EGV94696.1 or EGW00562.1 or EGW01320.1 or EGW02054.1 or EGW04258.1
   Rhea 19313; KEGG R04564

577. (15S)-hydroxyarachidonate 5-lipoxygenase, EC 1.13.11.34
   (15S)-hydroxyarachidonate + oxygen → (5S,6E,8Z,11Z,13E,15S)-5-hydroperoxy-15-hydroxyicosa-6,8,11,13-tetraenoate  (system)
   Genes: EGV93801.1 or EGV93872.1 or EGV93873.1

578. (15S)-hydroxyarachidonate 5-lipoxygenase, EC 1.13.11.34
   (5S,6E,8Z,11Z,13E,15S)-5-hydroperoxy-15-hydroxyicosa-6,8,11,13-tetraenoate → (7E,9E,11Z,13E,15S)-(5S,6S)-5,6-epoxyicosa-15-hydroxy-7,9,11,13-tetraenoate + H2O  (system)
   Genes: EGV93801.1 or EGV93872.1 or EGV93873.1

579. tRNA pseudouridine32 synthase, EC 5.4.99.28
   Uridine32-in-tRNA → tRNA-pseudouridine32  (system)
   Genes: EGW04390.1
   Rhea 42545

580. PI(3,5)P25'phosphatase;phosphatidylinositol 3,5-bisphosphate 5-phosphatase
   1-PHOSPHATIDYL-1D-MYO-INOSITOL-35-BISPH + H2O → CPD-177 + phosphate  (system)
   Genes: EGV98854.1 or EGW08360.1

581. phosphatidylinositol-3-phosphate 4-kinase
   ATP + CPD-177 ⇌ 1-PHOSPHATIDYL-1D-MYO-INOSITOL-34-BISPH + ADP + H+  (system)
   Genes: EGW02281.1 or EGW05133.1 or EGW05279.1
   Evidence: PMID 9367159

582. phosphatidylinositol-3,4-bisphosphate 3-phosphatase, EC 3.1.3.67
   1-PHOSPHATIDYL-1D-MYO-INOSITOL-34-BISPH + H2O → CPD-1108 + phosphate  (system)
   Genes: EGW04890.1 or EGW07984.1 or EGW09894.1
   KEGG R06875

583. phosphatidylinositol 4-phosphate 4-phosphatase
   CPD-1108 + H2O → L-1-phosphatidyl-inositols + phosphate  (system)
   Genes: EGW08360.1
   Evidence: PMID 11514624

584. 1-phosphatidylinositol-4-phosphate phosphodiesterase;phosphatidylinositol 4-phosphate phospholipase C, EC 3.1.4.11
   CPD-1108 + H2O → DIACYLGLYCEROL + D-myo-inositol (1,4)-bisphosphate + H+  (system)
   Genes: EGV93082.1 or EGW02852.1

585. fenbendazole monooxygenase (hydroxylating), EC 1.14.14.75
   fenbendazole + oxygen + Red-NADPH-Hemoprotein-Reductases → 4'-hydroxyfenbendazole + Ox-NADPH-Hemoprotein-Reductases + H2O  (system)
   Genes: EGV95173.1 or EGV95174.1 or EGV95175.1 or EGV95893.1 or EGV95894.1 or EGV97337.1 or EGW03894.1 or EGW04178.1 or EGW04814.1 or EGW04815.1 or EGW06422.1

586. testosterone 19-hydroxylase
   oxygen + Red-NADPH-Hemoprotein-Reductases + testosterone → 19-hydroxytestosterone + Ox-NADPH-Hemoprotein-Reductases + H2O  (system)
   Genes: EGW14179.1
   Rhea 38180

587. ecdysteroid-phosphate phosphatase
   Ecdysteroids-22P + H2O → Ecdysteroids + phosphate  (system)
   Genes: EGW02910.1
   Evidence: PMID 19524123

588. RNA (cytosine38-C5)-methyltransferase, EC 2.1.1.204
   Cytosine-38-in-tRNAs + S-adenosyl-L-methionine → 5-Methylcytosine-38-in-tRNAs + S-adenosyl-L-homocysteine + H+  (system)
   Genes: EGW02056.1
   Rhea 42957; KEGG R00595

589. alkylglycerophosphoethanolamine phosphodiesterase, EC 3.1.4.39
   ALKYL-SN-GLYCERO-PHOSPHOETHANOLAMINE + H2O → 1-Alkyl-sn-glycerol-3-phosphates + ethanolamine + H+  (system)
   Genes: EGV99680.1 or EGW04714.1 or EGW04715.1 or EGW08241.1 or EGW09847.1 or EGW13959.1 or EGW14458.1
   Rhea 15966; KEGG R04362

590. 1-alkyl-sn-glycero-3-phosphate acyltransferase, EC 2.3.1.51
   1-Alkyl-sn-glycerol-3-phosphates + ACYL-COA → 1-Alkyl-2-acyl-glycerol-3-phosphate + CoA  (system)
   Genes: EGV94248.1 or EGV95251.1

591. phosphatidylcholine:phosphatidylethanolamine N-arachidonoyltransferase;phosphatidylchole:phosphatidylethanolamine N-arachidonoyltransferase
   1-arachidonoyl-PC + L-1-PHOSPHATIDYL-ETHANOLAMINE → 2-Acylglycero-Phosphocholines + N-arachidonoyl-PE + H+  (system)
   Genes: EGW09149.1

592. N-arachidonoyl-phosphatidylethanolamine sn-2 acylhydrolase, EC 3.1.1.4
   N-arachidonoyl-PE + H2O → Fatty-Acids + N-arachidonoyl-2-lyso-PE + H+  (system)
   Genes: EGV93160.1 or EGW05310.1 or EGW05311.1 or EGW05312.1 or EGW05313.1 or EGW05314.1 or EGW05315.1 or EGW05316.1 or EGW15267.1

593. N-arachidonoyl-1-acyl-2-lysophosphatidylethanolamine phosphodiesterase, EC 3.1.4.39
   N-arachidonoyl-2-lyso-PE + H2O → ACYL-SN-GLYCEROL-3P + anandamide + H+  (system)
   Genes: EGV99680.1 or EGW04714.1 or EGW04715.1 or EGW08241.1 or EGW09847.1 or EGW13959.1 or EGW14458.1

594. anandamide 5-lipoxygenase, EC 1.13.11.34
   anandamide + oxygen → (5S)-5-hydroperoxyanandamide  (system)
   Genes: EGV93801.1 or EGV93872.1 or EGV93873.1
   Evidence: PMID 27245907

595. anandamide (15S)-lipoxygenase, EC 1.13.11.33
   anandamide + oxygen → (15S)-hydroperoxyanandamide  (system)
   Genes: EGV93925.1
   Evidence: PMID 27245907

596. anandamide 12-lipoxygenase, EC 1.13.11.31
   anandamide + oxygen → (12S)-hydroperoxyandamide  (system)
   Genes: EGV93924.1
   Evidence: PMID 27245907

597. N-arachidonoyl-phosphatidylethanolamine-hydrolysing phospholipase, EC 3.1.4.54
   N-arachidonoyl-PE + H2O → anandamide + L-PHOSPHATIDATE + H+  (system)
   Genes: EGV92780.1

598. crotonaldehyde redutase
   (Z)-but-2-enal + NADPH + H+ → 1-butanal + NADP+  (system)
   Genes: EGW05976.1
   Evidence: PMID 21169366

599. NADH hydratase
   NADH + H2O → (R)-NADHX  (system)
   Genes: EGV91700.1 or EGV91701.1 or EGV91706.1 or EGV91707.1 or EGV91895.1 or EGV91896.1 or EGV92196.1 or EGV92613.1 or EGV93099.1 or EGV93527.1 or EGV93528.1 or EGV93643.1 or EGV93659.1 or EGV94522.1 or EGV94523.1 or EGV94689.1 or EGV95241.1 or EGV95973.1 or EGV96073.1 or EGV96717.1 or EGV96792.1 or EGV96995.1 or EGV97569.1 or EGV97570.1 or EGV98216.1 or EGV98217.1 or EGV98381.1 or EGV98524.1 or EGV99678.1 or EGW00159.1 or EGW00311.1 or EGW00720.1 or EGW00722.1 or EGW01418.1 or EGW01503.1 or EGW01565.1 or EGW01815.1 or EGW03565.1 or EGW03833.1 or EGW03897.1 or EGW04147.1 or EGW04347.1 or EGW07180.1 or EGW07721.1 or EGW07737.1 or EGW08544.1 or EGW08845.1 or EGW09675.1 or EGW10087.1 or EGW10205.1 or EGW10208.1 or EGW10266.1 or EGW12479.1 or EGW13284.1 or EGW13355.1 or EGW13804.1 or EGW14654.1

600. NADHX epimerase, EC 5.1.99.6
   (R)-NADHX → (S)-NADHX  (system)
   Genes: EGW07049.1
   Evidence: PMID 21994945
   Rhea 32216

601. DNA 5' adenylyl transferase
   5-Phospho-DNA + ATP + H+ → A-5-prime-PP-5-prime-DNA + diphosphate  (system)
   Genes: EGW05082.1

602. 5'-App5'-DNA adenylate hydrolase
   A-5-prime-PP-5-prime-DNA + H2O → 5-Phospho-terminated-DNAs + AMP + 2 H+  (system)
   Genes: EGW02399.1

603. dodecanal dehydrogenase, EC 1.2.1.3
   dodecanal + NAD+ + H2O → laurate + NADH + 2 H+  (system)
   Genes: EGW01285.1 or EGW01286.1 or EGW12364.1

604. adrenaline O-methyltransferase, EC 2.1.1.6
   (R)-adrenaline + S-adenosyl-L-methionine → S-adenosyl-L-homocysteine + metanephrine + H+  (system)
   Genes: EGV97595.1

605. metanephrine oxidase, EC 1.4.3.4
   metanephrine + oxygen + H2O → 3-methoxy-4-hydroxyphenylglycolaldehyde + hydrogen peroxide + methylamine  (system)
   Genes: EGV97091.1

606. 3-oxo-5,6-dehydrosuberyl-CoA thiolase;3-oxoacyl CoA thiolase;3-ketoacyl-CoA thiolase, peroxisomal, EC 2.3.1.223
   CoA + 3-oxo-5,6-didehydrosuberyl-CoA → acetyl-CoA + trans-2,3-dehydroadipyl-coA  (system)
   Genes: EGW00823.1 or EGW00828.1
   Evidence: PMID 20660314
   Rhea 34441

607. NADPH-dependent curcumin reductase
   curcumin + NADPH + H+ → dihydrocurcumin + NADP+  (system)
   Genes: EGW01642.1
   Evidence: PMID 21467222
   Rhea 34819

608. NADPH-dependent dihydrocurcumin reductase
   dihydrocurcumin + NADPH + H+ → tetrahydrocurcumin + NADP+  (system)
   Genes: EGW01642.1
   Evidence: PMID 21467222

609. acyl-CoA synthetase;3-[(3aS,4S,7aS)-7a-methyl-1,5-dioxo-octahydro-1H-inden-4-yl]propanoyl:CoA ligase, EC 6.2.1.41
   ATP + CoA + 3-[(3aS,4S,7aS)-7a-methyl-1,5-dioxo-octahydro-1H-inden-4-yl]propanoate → AMP + 3-[(3aS,4S,7aS)-7a-methyl-1,5-dioxo-octahydro-1H-inden-4-yl]propanoyl-CoA + diphosphate  (system)
   Genes: EGW08282.1
   Rhea 41641

610. ethanol peroxidase, EC 1.11.1.6
   ethanol + hydrogen peroxide → acetaldehyde + 2 H2O  (system)
   Genes: EGV94204.1

611. core 4 beta-1,6-N-acetylglucosaminyltransferase;acetylgalactosaminyl-O-glycosyl-glycoprotein beta-1,6-N-acetylglucosaminyltransferase, EC 2.4.1.148
   GLUCOSAMINYL-13-N-ETCETERA-GALACTOSAMINY + UDP-N-acetyl-alpha-D-glucosamine → GLUCOSAMINYL-16-ETCETERA-GALACTOSAMINYL- + H+ + UDP  (system)
   Genes: EGV99905.1
   Rhea 16550; KEGG R03514

612. 3beta-hydroxysteroid dehydrogenase / C4-decarboxylase;3beta-hydroxysteroid dehydrogenase/C4-decarboxylase, EC 1.1.1.418
   4alpha-carboxy-4beta-methyl-5alpha-cholesta-8,24-dien-3beta-ol + NAD+ → CO2 + 3-dehydro-4-methylzymosterol + NADH  (system)
   Genes: EGV94139.1
   Evidence: PMID 12119386

613. (11Z,14Z,17Z)-icosa-11,14,17-trienoyl-CoA 8-desaturase
   (11Z,14Z,17Z)-icosatrienoyl-CoA + 2 FERROCYTOCHROME-B5 + oxygen + 2 H+ → (8Z,11Z,14Z,17Z)-icosatetraenoyl-CoA + 2 FERRICYTOCHROME-B5 + 2 H2O  (system)
   Genes: EGW01529.1 or EGW12936.1 or EGW12937.1

614. icosatetraenoyl-CoA 5-desaturase, EC 1.14.19.44
   (8Z,11Z,14Z,17Z)-icosatetraenoyl-CoA + 2 FERROCYTOCHROME-B5 + oxygen + 2 H+ → (5Z,8Z,11Z,14Z,17Z)-icosapentaenoyl-CoA + 2 FERRICYTOCHROME-B5 + 2 H2O  (system)
   Genes: EGW11752.1 or EGW14403.1
   Rhea 46421

615. eicosapentaenoyl-CoA thioesterase;acyl-CoA thioesterase, EC 3.1.2.2
   (5Z,8Z,11Z,14Z,17Z)-icosapentaenoyl-CoA + H2O → (5Z,8Z,11Z,14Z,17Z)-icosapentaenoate + CoA + H+  (system)
   Genes: EGW01632.1 or EGW01634.1 or EGW01635.1 or EGW01636.1 or EGW01637.1

616. 4-hydroxybenzoate decaprenyltransferase, EC 2.5.1.39
   4-hydroxybenzoate + all-trans-decaprenyl diphosphate → 3-decaprenyl-4-hydroxybenzoate + diphosphate  (system)
   Genes: EGV98913.1 or EGW12896.1
   Rhea 44565

617. 3-decaprenyl-4-hydroxybenzoate hydroxylase
   3-decaprenyl-4-hydroxybenzoate + NADPH + oxygen + H+ → 3,4-dihydroxy-5-all-trans-decaprenylbenzoate + NADP+ + H2O  (system)
   Genes: EGW01646.1

618. phosphatidylinositol 4,5-bisphosphate 4-phosphatase;phosphatidylinositol-4,5-bisphosphate 4-phosphatase, EC 3.1.3.78
   PHOSPHATIDYL-MYO-INOSITOL-45-BISPHOSPHA + H2O → 1-PHOSPHATIDYL-1D-MYO-INOSITOL-5-PHOSPHA + phosphate  (system)
   Genes: EGV92744.1 or EGW13140.1
   Evidence: PMID 12356723, 16365287
   Rhea 25677; KEGG R08981

619. AZD1979 hydrolase, EC 3.3.2.9
   AZD1979 + H2O → M1  (system)
   Genes: EGW07603.1 or EGW07604.1 or EGW11169.1

620. N6-L-threonylcarbamoyladenine synthase, EC 2.3.1.234
   (L-threonylcarbamoyl)adenylate + tRNA-adenine-37 → AMP + N6-L-threonylcarbamoyladenine37-tRNAs  (system)
   Genes: EGW04745.1 or EGW13138.1

621. tRNA m6t6A37 methyltransferase
   N6-L-threonylcarbamoyladenine37-tRNAs + S-adenosyl-L-methionine → S-adenosyl-L-homocysteine + N6-met-threonylcarbamoyl-A37-tRNAs + H+  (system)
   Genes: EGW07925.1

622. ultra-long-chain ceramide synthase, EC 2.3.1.298
   Sphingoids + Ultra-Long-Chain-Acyl-CoAs → CoA + H+ + ULC-Cermaides  (system)
   Genes: EGW06552.1

623. choloyl-CoA 3-dehydrogenase;retinol dehydrogenase 9;3alpha hydroxysteroid dehydrogenase III, EC 1.1.1.395
   choloyl-CoA + NAD+ → 3-oxocholoyl-CoA + NADH + H+  (system)
   Genes: EGV95641.1

624. [heparan sulfate]-glucosamine 3-O-sulfotransferase, EC 2.8.2.29
   Heparan-sulfate-D-GlcNS + 3'-phosphoadenylyl-sulfate → adenosine 3',5'-bisphosphate + Heparan-sulfate-3-N-disulfate + H+  (system)
   Genes: EGW10825.1 or EGW13026.1
   Rhea 15462

625. nucleoside triphosphate phosphatase;nucleoside triphosphate diphosphohydrolase;nucleoside triphosphate phosphohydrolase, EC 3.6.1.5
   Nucleoside-Triphosphates + 2 H2O → Nucleoside-Monophosphates + 2 H+ + 2 phosphate  (system)
   Genes: EGV99254.1 or EGV99255.1 or EGW01649.1 or EGW07281.1 or EGW07282.1 or EGW11618.1
   Rhea 36796

626. Protein-L-isoaspartate(D-aspartate) O-methyltransferase;L-isoaspartate protein carboxylmethyltransferase, EC 2.1.1.77
   PROTEIN-L-BETA-ISOASPARTATES + S-adenosyl-L-methionine → S-adenosyl-L-homocysteine + PROTEIN-L-BETA-ISOSPARTATE-METHYL-ESTERS  (system)
   Genes: EGV97152.1
   Rhea 12706; KEGG R04190

627. 5'-App5'-DNA adenylate hydrolase
   G-5-prime-PP-5-prime-DNA + H2O → 5-Phospho-terminated-DNAs + GMP + 2 H+  (system)
   Genes: EGW02399.1
   Rhea 52137

628. farnesal dehydrogenase;farnesal aldehyde, EC 1.2.1.94
   (2E,6E)-farnesal + NAD+ + H2O → (2E,6E)-farnesoate + NADH + 2 H+  (system)
   Genes: EGW01285.1 or EGW01286.1 or EGW12364.1
   Evidence: PMID 11598232
   Rhea 24217

629. tRNA-splicing ligase, EC 6.5.1.8
   GTP + Pre-tRNA-3-prime-half-molecules + Pre-tRNA-5-prime-half-molecules + H2O → GMP + diphosphate + H+ + Spliced-tRNA-precursor  (system)
   Genes: EGV93015.1 or EGV93546.1 or EGV98812.1 or EGW00104.1 or EGW02699.1 or EGW04248.1 or EGW04308.1 or EGW06725.1 or EGW07597.1

630. 8-oxo-deoxyadenine diphosphate phosphatase
   8-oxo-dADP + H2O → 8-oxo-dAMP + H+ + phosphate  (system)
   Genes: EGV91958.1
   Evidence: PMID 22556419

631. OPC4-3-ketoacyl-CoA thiolase;3-ketoacyl-CoA thiolase, peroxisomal;3-oxoacyl CoA thiolase, EC 2.3.1.16
   CoA + 3-oxo-2-(cis-2'-pentenyl)-cyclopentane-1-(3-oxobutanoyl)-CoA → acetyl-CoA + (+)-7-epi-jasmonoyl-CoA  (system)
   Genes: EGW00823.1 or EGW00828.1